Nucleotide Salvage Pathway in Limosilactobacillus reuteri
Subsystem of Lreu_draft_3_refined_3 (Lactobacillus_reuteri_MM41A_GEM), a genome-scale metabolic model of Limosilactobacillus reuteri. It holds 84 reactions and 67 genes.
The model file names no subsystems; reactions are grouped by the subsystem or pathway that their identifiers have in BiGG, VMH, KEGG or MetaCyc, so a group may be only a fragment of its pathway.

- AMP + ATP <-> 2 ADP in the cytosol. Adenylate kinase (EC 2.7.4.3), encoded by MBLCLPDI_01614.
- AMP + GTP <-> ADP + GDP in the cytosol. Adentylate kinase (GTP) (EC 2.7.4.10, 2.7.4.4), encoded by MBLCLPDI_01614.
- AMP + ITP <-> ADP + IDP in the cytosol. Adentylate kinase (ITP), encoded by MBLCLPDI_01614.
- 2 ATP + H+ -> P1,P4-Bis(5'-adenosyl) tetraphosphate + Diphosphate in the cytosol. Ap4A synthetase (EC 2.7.7.-), encoded by MBLCLPDI_00289.
- P1,P4-Bis(5'-adenosyl) tetraphosphate + H2O -> 2 ADP + 2 H+ in the cytosol. bis(5'-nucleosyl)-tetraphosphatase (EC 3.6.1.41), encoded by MBLCLPDI_01205.
- Cytosine + H2O + H+ -> Ammonium + Uracil in the cytosol. Cytosine deaminase (EC 3.5.4.1), encoded by MBLCLPDI_00354 or MBLCLPDI_00276.
- 5,6-dihydrouracil + Nicotinamide adenine dinucleotide <-> H+ + Nicotinamide adenine dinucleotide - reduced + Uracil in the cytosol. Dihydrouracil dehydrogenase (NAD) (EC 1.3.1.1), encoded by MBLCLPDI_01446 and MBLCLPDI_01447.
- Deoxyuridine + Phosphate <-> 2-Deoxy-D-ribose 1-phosphate + Uracil in the cytosol. Deoxyuridine phosphorylase (EC 2.4.2.1, 2.4.2.2, 2.4.2.3, 2.4.2.4), encoded by MBLCLPDI_00119 or MBLCLPDI_00120.
- Deoxyadenosine + Phosphate <-> 2-Deoxy-D-ribose 1-phosphate + Adenine in the cytosol. Purine-nucleoside phosphorylase (Deoxyadenosine) (EC 2.4.2.1), encoded by MBLCLPDI_00120.
- Deoxyguanosine + Phosphate <-> 2-Deoxy-D-ribose 1-phosphate + Guanine in the cytosol. Purine-nucleoside phosphorylase (Deoxyguanosine) (EC 2.4.2.1, 2.4.2.4), encoded by b2407_missing or MBLCLPDI_00120.
- Deoxyinosine + Phosphate <-> 2-Deoxy-D-ribose 1-phosphate + Hypoxanthine in the cytosol. Purine-nucleoside phosphorylase (Deoxyinosine) (EC 2.4.2.1, 2.4.2.4), encoded by MBLCLPDI_00120 or b2407_missing.
- Hypoxanthine + 5-Phospho-alpha-D-ribose 1-diphosphate -> IMP + Diphosphate in the cytosol. Hypoxanthine phosphoribosyltransferase (Hypoxanthine) (EC 2.4.2.8), encoded by (LLMG_RS05050_missing or MBLCLPDI_00285) or (b0238_missing or MBLCLPDI_02089).
- H2O + IMP -> Inosine + Phosphate in the cytosol. 5'-nucleotidase (IMP) (EC 3.1.3.5, 3.1.3.99), encoded by MBLCLPDI_01158.
- H2O + Inosine -> Hypoxanthine + D-Ribose in the cytosol. Inosine hydrolase (EC 3.2.2.1, 3.2.2.2, 3.2.2.8), encoded by MBLCLPDI_01814 or lp_2825_missing or MBLCLPDI_00108.
- Inosine + Phosphate <-> Hypoxanthine + Alpha-D-Ribose 1-phosphate in the cytosol. Purine-nucleoside phosphorylase (Inosine) (EC 2.4.2.1, 2.4.2.15), encoded by b2407_missing or MBLCLPDI_00120.
- Adenosine + Phosphate <-> Adenine + Alpha-D-Ribose 1-phosphate in the cytosol. Purine-nucleoside phosphorylase (Adenosine) (EC 2.4.2.1), encoded by MBLCLPDI_00120.
- Adenine + 5-Phospho-alpha-D-ribose 1-diphosphate -> AMP + Diphosphate in the cytosol. adenine phosphoribosyltransferase (EC 2.4.2.7, 2.4.2.8), encoded by MBLCLPDI_00285 or MBLCLPDI_02089.
- Guanosine + Phosphate <-> Guanine + Alpha-D-Ribose 1-phosphate in the cytosol. Purine-nucleoside phosphorylase (Guanosine) (EC 2.4.2.1, 2.4.2.15), encoded by b2407_missing or MBLCLPDI_00120.
- Guanine + 5-Phospho-alpha-D-ribose 1-diphosphate -> GMP + Diphosphate in the cytosol. Guanine phosphoribosyltransferase (EC 2.4.2.22, 2.4.2.7, 2.4.2.8), encoded by (LLMG_RS05050_missing or MBLCLPDI_00285) or (MBLCLPDI_02089 or b0238_missing).
- ATP + GMP <-> ADP + GDP in the cytosol. Guanylate kinase (GMP:ATP) (EC 2.7.4.8), encoded by MBLCLPDI_01308 or MBLCLPDI_01794.
- GMP + H2O -> Guanosine + Phosphate in the cytosol. 5'-nucleotidase (GMP) (EC 3.1.3.5), encoded by (b2361_missing or b2744_missing or b3399_missing or MBLCLPDI_00614) or MBLCLPDI_01158.
- Phosphate + Xanthosine <-> Alpha-D-Ribose 1-phosphate + Xanthine in the cytosol. Purine-nucleoside phosphorylase (Xanthosine) (EC 2.4.2.-, 2.4.2.1), encoded by MBLCLPDI_00120.
- Phosphate + Uridine <-> Alpha-D-Ribose 1-phosphate + Uracil in the cytosol. pyrimidine-nucleoside phosphorylase (uracil) (EC 2.4.2.2, 2.4.2.3), encoded by MBLCLPDI_00119.
- 5-Phospho-alpha-D-ribose 1-diphosphate + Uracil -> Diphosphate + UMP in the cytosol. Uracil phosphoribosyltransferase (EC 2.4.2.9), encoded by MBLCLPDI_00505.
- H2O + UMP -> Phosphate + Uridine in the cytosol. 5'-nucleotidase (UMP) (EC 3.1.3.5), encoded by (b4374_missing or b2744_missing or MBLCLPDI_00614) or MBLCLPDI_01158.
- ATP + Uridine -> ADP + H+ + UMP in the cytosol. Uridine kinase  ATPUridine (EC 2.7.1.213, 2.7.1.48), encoded by MBLCLPDI_01350.
- ATP + UMP -> ADP + UDP in the cytosol. UMP kinase (EC 2.7.4.14, 2.7.4.22, 2.7.4.4), encoded by MBLCLPDI_00850 or MBLCLPDI_00771.
- GTP + Uridine -> GDP + H+ + UMP in the cytosol. Uridine kinase (GTP:Uridine) (EC 2.7.1.48), encoded by MBLCLPDI_01350.
- 5-Phospho-alpha-D-ribose 1-diphosphate + Xanthine -> Diphosphate + Xanthosine 5'-phosphate in the cytosol. Xanthine phosphoribosyltransferase (EC 2.4.2.22, 2.4.2.8), encoded by MBLCLPDI_01599.
- H2O + Xanthosine 5'-phosphate -> Phosphate + Xanthosine in the cytosol. 5'-nucleotidase (XMP) (EC 3.1.3.5), encoded by MBLCLPDI_01158.
- H2O + Xanthosine -> D-Ribose + Xanthine in the cytosol. Xanthosine hydrolase (EC 3.2.2.1), encoded by MBLCLPDI_01814 or lp_2825_missing or MBLCLPDI_00108.
- ATP + CMP <-> ADP + CDP in the cytosol. Cytidylate kinase (CMP) (EC 2.7.4.14, 2.7.4.25), encoded by MBLCLPDI_00850.
- ATP + CDP <-> ADP + CTP in the cytosol. Nucleoside-diphosphate kinase (ATP:CDP) (EC 2.7.4.6), encoded by MBLCLPDI_00839 or (MBLCLPDI_00219 or MBLCLPDI_01614).
- CTP + H2O -> CDP + H+ + Phosphate in the cytosol. Nucleoside-triphosphatase (CTP) (EC 3.6.1.15, 3.6.1.5), encoded by MBLCLPDI_01300.
- CDP + Reduced thioredoxin -> DCDP + H2O + Oxidized thioredoxin in the cytosol. Ribonucleoside-diphosphate reductase (CDP) (EC 1.17.4.1), encoded by MBLCLPDI_00352 and MBLCLPDI_00351.
- ATP + DCMP <-> ADP + DCDP in the cytosol. Cytidylate kinase (dCMP) (EC 2.7.4.13, 2.7.4.14, 2.7.4.25), encoded by MBLCLPDI_00850.
- ATP + DCDP <-> ADP + DCTP in the cytosol. Nucleoside-diphosphate kinase (ATP:dCDP) (EC 2.7.4.6), encoded by MBLCLPDI_01614 or MBLCLPDI_00219.
- CDP + Glutaredoxin (reduced) -> DCDP + Glutaredoxin (oxidized) + H2O in the cytosol. Ribonucleoside-diphosphate reductase (CDP) (glutaredoxin), encoded by (MBLCLPDI_00351 and MBLCLPDI_00352 and b1064_missing) or (b0849_missing and MBLCLPDI_00351 and MBLCLPDI_00352) or (MBLCLPDI_00351 and MBLCLPDI_00352 and b3610_missing) or (MBLCLPDI_00351 and MBLCLPDI_00352 and b1654_missing).
- CTP + Reduced thioredoxin -> DCTP + H2O + Oxidized thioredoxin in the cytosol. Ribonucleoside triphosphate reductase  CTP (EC 1.17.4.2), encoded by (LLMG_RS07755_missing or MBLCLPDI_01454) or (MBLCLPDI_01454 or MBLCLPDI_01011 or MBLCLPDI_01918).
- CTP + 2 Flavodoxin reduced + 2 H+ -> DCTP + 2 Flavodoxin semi oxidized + H2O in the cytosol. Ribonucleoside-triphosphate reductase (CTP) (flavodoxin), encoded by (b2895_missing and MBLCLPDI_01454) or (MBLCLPDI_01454 and b3924_missing and b0684_missing and MBLCLPDI_01453) or (MBLCLPDI_01454 and b3924_missing and b2895_missing and MBLCLPDI_01453) or (b0684_missing and MBLCLPDI_01454).
- ATP + DAMP <-> ADP + DADP in the cytosol. Deoxyadenylate kinase (EC 2.7.4.11, 2.7.4.13, 2.7.4.3), encoded by MBLCLPDI_01614.
- ATP + DADP <-> ADP + DATP in the cytosol. Nucleoside-diphosphate kinase (ATP:dADP) (EC 2.7.4.6), encoded by MBLCLPDI_01614 or MBLCLPDI_00219.
- ATP + DGMP <-> ADP + DGDP in the cytosol. Deoxyguanylate kinase (dGMP:ATP) (EC 2.7.4.12, 2.7.4.13, 2.7.4.8), encoded by MBLCLPDI_01308.
- ATP + DGDP <-> ADP + DGTP in the cytosol. Nucleoside-diphosphate kinase (ATP:dGDP) (EC 2.7.4.6), encoded by MBLCLPDI_01614 or MBLCLPDI_00219.
- ATP + GDP <-> ADP + GTP in the cytosol. Nucleoside-diphosphate kinase (ATP:GDP) (EC 2.7.4.6), encoded by MBLCLPDI_00839 or (MBLCLPDI_01614 or MBLCLPDI_00219).
- ATP + UDP <-> ADP + UTP in the cytosol. Nucleoside-diphosphate kinase (ATP:UDP) (EC 2.7.4.6), encoded by MBLCLPDI_01614 or MBLCLPDI_00219.
- Reduced thioredoxin + UTP -> DUTP + H2O + Oxidized thioredoxin in the cytosol. Ribonucleoside triphosphate reductase  UTP (EC 1.17.4.2), encoded by (LLMG_RS07755_missing or MBLCLPDI_01454) or (MBLCLPDI_01454 or MBLCLPDI_01011 or MBLCLPDI_01918).
- DUTP + H2O -> DUMP + H+ + Diphosphate in the cytosol. DUTP diphosphatase (EC 3.6.1.-, 3.6.1.23, 3.6.1.9), encoded by LLMG_RS04195_missing or MBLCLPDI_00327.
- DUMP + H2O -> Deoxyuridine + Phosphate in the cytosol. 5'-nucleotidase (dUMP) (EC 3.1.3.5, 3.1.3.89), encoded by MBLCLPDI_01158.
- ATP + Deoxyuridine -> ADP + DUMP + H+ in the cytosol. Deoxyuridine kinase (ATP:Deoxyuridine) (EC 2.7.1.145, 2.7.1.21), encoded by MBLCLPDI_00500.
- DUMP + 5,10-Methylenetetrahydrofolate -> 7,8-Dihydrofolate + DTMP in the cytosol. Thymidylate synthase (EC 2.1.1.45), encoded by MBLCLPDI_00857.
- ATP + DTMP <-> ADP + DTDP in the cytosol. DTMP kinase (EC 2.7.4.12, 2.7.4.13, 2.7.4.9), encoded by MBLCLPDI_00359.
- ATP + DTDP <-> ADP + DTTP in the cytosol. Nucleoside-diphosphate kinase (ATP:dTDP) (EC 2.7.4.6), encoded by MBLCLPDI_01614 or MBLCLPDI_00219.
- DTMP + H2O -> Phosphate + Thymidine in the cytosol. 5'-nucleotidase (dTMP) (EC 3.1.3.35, 3.1.3.5, 3.1.3.89), encoded by MBLCLPDI_01158.
- ATP + Thymidine -> ADP + DTMP + H+ in the cytosol. Thymidine kinase (ATP:thymidine) (EC 2.7.1.145, 2.7.1.21), encoded by MBLCLPDI_00500.
- ATP + DUMP -> ADP + DUDP in the cytosol. Uridylate kinase (dUMP) (EC 2.7.4.13, 2.7.4.4, 2.7.4.9), encoded by MBLCLPDI_00771 or MBLCLPDI_00850.
- ATP + DUDP <-> ADP + DUTP in the cytosol. Nucleoside-diphosphate kinase (ATP:dUDP) (EC 2.7.4.6), encoded by MBLCLPDI_01614 or MBLCLPDI_00219.
- 2 Flavodoxin reduced + 2 H+ + UTP -> DUTP + 2 Flavodoxin semi oxidized + H2O in the cytosol. Ribonucleoside-triphosphate reductase (UTP) (flavodoxin), encoded by (b0684_missing and MBLCLPDI_01454) or (MBLCLPDI_01454 and b3924_missing and b0684_missing and MBLCLPDI_01453) or (MBLCLPDI_01454 and b3924_missing and b2895_missing and MBLCLPDI_01453) or (b2895_missing and MBLCLPDI_01454).
- ATP + H+ + Nicotinate D-ribonucleotide -> Deamino-NAD+ + Diphosphate in the cytosol. Nicotinate-nucleotide adenylyltransferase (EC 2.7.7.1, 2.7.7.18), encoded by LLMG_RS01240_missing or MBLCLPDI_01370.
- DCMP + H2O -> Deoxycytidine + Phosphate in the cytosol. 5'-nucleotidase (dCMP) (EC 3.1.3.5, 3.1.3.89), encoded by MBLCLPDI_01158.
- Deoxycytidine + H2O + H+ -> Deoxyuridine + Ammonium in the cytosol. deoxycytidine deaminase (EC 3.5.4.5), encoded by MBLCLPDI_00726.
- CMP + H2O -> Cytidine + Phosphate in the cytosol. 5'-nucleotidase (CMP) (EC 3.1.3.5, 3.1.3.91), encoded by (b2744_missing or MBLCLPDI_00614) or MBLCLPDI_01158.
- Cytidine + H2O + H+ -> Ammonium + Uridine in the cytosol. cytidine deaminase (EC 3.5.4.5), encoded by MBLCLPDI_00726.
- ATP + Cytidine -> ADP + CMP + H+ in the cytosol. ATP:cytidine 5'-phosphotransferase (EC 2.7.1.213, 2.7.1.48), encoded by MBLCLPDI_01350.
- Cytidine + GTP -> CMP + GDP + H+ in the cytosol. Cytidine kinase (GTP) (EC 2.7.1.213, 2.7.1.48), encoded by MBLCLPDI_01350.
- DAMP + H2O -> Deoxyadenosine + Phosphate in the cytosol. 5'-nucleotidase (dAMP) (EC 3.1.3.5, 3.1.3.89), encoded by MBLCLPDI_01158.
- Deoxyadenosine + H2O + H+ -> Deoxyinosine + Ammonium in the cytosol. Deoxyadenosine deaminase (EC 3.5.4.4), encoded by MBLCLPDI_00354.
- AMP + H2O -> Adenosine + Phosphate in the cytosol. 5'-nucleotidase (AMP) (EC 3.1.3.5), encoded by (b3399_missing or b2744_missing or b2361_missing or MBLCLPDI_00614) or MBLCLPDI_01158.
- Adenosine + H2O + H+ -> Inosine + Ammonium in the cytosol. Adenosine deaminase (EC 3.5.4.4), encoded by MBLCLPDI_00354 or LLMG_RS01565_missing.
- Adenosine + ATP -> ADP + AMP + H+ in the cytosol. Adenosine kinase (EC 2.7.1.20, 2.7.1.74), encoded by MBLCLPDI_01614.
- DGMP + H2O -> Deoxyguanosine + Phosphate in the cytosol. 5'-nucleotidase (dGMP) (EC 3.1.3.5, 3.1.3.89), encoded by MBLCLPDI_01158.
- H2O + ITP -> H+ + IDP + Phosphate in the cytosol. Nucleoside-triphosphatase (ITP) (EC 3.6.1.-, 3.6.1.5), encoded by MBLCLPDI_01300 or b4394_missing.
- GTP + H2O -> GDP + H+ + Phosphate in the cytosol. Nucleoside-triphosphatase (GTP) (EC 3.6.1.15, 3.6.1.5, 3.6.5.1, 3.6.5.2, 3.6.5.3, 3.6.5.4, 3.6.5.5, 3.6.5.6), encoded by b3590_missing or b2918_missing or b4352_missing or MBLCLPDI_01300 or b2727_missing or b2173_missing or MBLCLPDI_01784.
- H2O + ITP -> H+ + IMP + Diphosphate in the cytosol. Nucleoside triphosphate pyrophosphorylase (itp) (EC 3.6.1.-, 3.6.1.8, 3.6.1.9), encoded by MBLCLPDI_00592.
- ADP + Reduced thioredoxin -> DADP + H2O + Oxidized thioredoxin in the cytosol. Ribonucleoside-diphosphate reductase (ADP) (EC 1.17.4.1), encoded by (MBLCLPDI_00351 and MBLCLPDI_00352 and MBLCLPDI_00589) or (MBLCLPDI_00351 and MBLCLPDI_00352 and MBLCLPDI_01387) or (MBLCLPDI_00351 and MBLCLPDI_00352 and MBLCLPDI_01983).
- ADP + Glutaredoxin (reduced) -> DADP + Glutaredoxin (oxidized) + H2O in the cytosol. Ribonucleoside-diphosphate reductase (ADP) (glutaredoxin), encoded by (b0849_missing and MBLCLPDI_00351 and MBLCLPDI_00352) or (MBLCLPDI_00351 and MBLCLPDI_00352 and b1064_missing) or (MBLCLPDI_00351 and MBLCLPDI_00352 and b3610_missing) or (MBLCLPDI_00351 and MBLCLPDI_00352 and b1654_missing).
- GDP + Reduced thioredoxin -> DGDP + H2O + Oxidized thioredoxin in the cytosol. Ribonucleoside-diphosphate reductase (GDP) (EC 1.17.4.1), encoded by MBLCLPDI_00352 and MBLCLPDI_00351.
- GDP + Glutaredoxin (reduced) -> DGDP + Glutaredoxin (oxidized) + H2O in the cytosol. Ribonucleoside-diphosphate reductase (GDP) (glutaredoxin), encoded by (MBLCLPDI_00351 and MBLCLPDI_00352 and b1654_missing) or (b0849_missing and MBLCLPDI_00351 and MBLCLPDI_00352) or (MBLCLPDI_00351 and MBLCLPDI_00352 and b1064_missing) or (MBLCLPDI_00351 and MBLCLPDI_00352 and b3610_missing).
- Reduced thioredoxin + UDP -> DUDP + H2O + Oxidized thioredoxin in the cytosol. Ribonucleoside-diphosphate reductase (UDP) (EC 1.17.4.1), encoded by (MBLCLPDI_00351 and MBLCLPDI_00352 and MBLCLPDI_00589) or (MBLCLPDI_00351 and MBLCLPDI_00352 and MBLCLPDI_01387) or (MBLCLPDI_00351 and MBLCLPDI_00352 and MBLCLPDI_01983).
- Glutaredoxin (reduced) + UDP -> DUDP + Glutaredoxin (oxidized) + H2O in the cytosol. Ribonucleoside-diphosphate reductase (UDP) (glutaredoxin), encoded by (MBLCLPDI_00351 and MBLCLPDI_00352 and b1654_missing) or (b0849_missing and MBLCLPDI_00351 and MBLCLPDI_00352) or (MBLCLPDI_00351 and MBLCLPDI_00352 and b3610_missing) or (MBLCLPDI_00351 and MBLCLPDI_00352 and b1064_missing).
- ATP + Reduced thioredoxin -> DATP + H2O + Oxidized thioredoxin in the cytosol. Ribonucleoside triphosphate reductase  ATP (EC 1.17.4.2), encoded by (LLMG_RS07755_missing or MBLCLPDI_01454) or (MBLCLPDI_01454 or MBLCLPDI_01011 or MBLCLPDI_01918).
- ATP + 2 Flavodoxin reduced + 2 H+ -> DATP + 2 Flavodoxin semi oxidized + H2O in the cytosol. Ribonucleoside-triphosphate reductase (ATP) (flavodoxin), encoded by (b0684_missing and MBLCLPDI_01454) or (MBLCLPDI_01454 and b3924_missing and b0684_missing and MBLCLPDI_01453) or (MBLCLPDI_01454 and b3924_missing and b2895_missing and MBLCLPDI_01453) or (b2895_missing and MBLCLPDI_01454).
- GTP + Reduced thioredoxin -> DGTP + H2O + Oxidized thioredoxin in the cytosol. Ribonucleoside triphosphate reductase  GTP (EC 1.17.4.2), encoded by (LLMG_RS07755_missing or MBLCLPDI_01454) or (MBLCLPDI_01454 or MBLCLPDI_01011 or MBLCLPDI_01918).
- 2 Flavodoxin reduced + GTP + 2 H+ -> DGTP + 2 Flavodoxin semi oxidized + H2O in the cytosol. Ribonucleoside-triphosphate reductase (GTP) (flavodoxin), encoded by (MBLCLPDI_01454 and b3924_missing and b0684_missing and MBLCLPDI_01453) or (MBLCLPDI_01454 and b3924_missing and b2895_missing and MBLCLPDI_01453) or (b2895_missing and MBLCLPDI_01454) or (b0684_missing and MBLCLPDI_01454).

Genes: MBLCLPDI_00354, LLMG_RS01565_missing, MBLCLPDI_01614, MBLCLPDI_00285, MBLCLPDI_02089, MBLCLPDI_01205, MBLCLPDI_00289, MBLCLPDI_00276, MBLCLPDI_00726, MBLCLPDI_01350, MBLCLPDI_00850, MBLCLPDI_01308, MBLCLPDI_00359, MBLCLPDI_01446, MBLCLPDI_01447, MBLCLPDI_00500, MBLCLPDI_00119, MBLCLPDI_00120, LLMG_RS04195_missing, MBLCLPDI_00327, MBLCLPDI_01794, LLMG_RS05050_missing, b0238_missing, MBLCLPDI_01814, lp_2825_missing, MBLCLPDI_00108, MBLCLPDI_00839, MBLCLPDI_00219, LLMG_RS01240_missing, MBLCLPDI_01370, MBLCLPDI_01158, b4374_missing, b2744_missing, MBLCLPDI_00614, b3399_missing, b2361_missing, MBLCLPDI_01300, b4394_missing, b3590_missing, b2918_missing, b4352_missing, b2727_missing, b2173_missing, MBLCLPDI_01784, MBLCLPDI_00592, b2407_missing, MBLCLPDI_00351, MBLCLPDI_00352, MBLCLPDI_00589, MBLCLPDI_01387, MBLCLPDI_01983, b0849_missing, b1064_missing, b3610_missing, b1654_missing, LLMG_RS07755_missing, MBLCLPDI_01454, MBLCLPDI_01011, MBLCLPDI_01918, b0684_missing, b3924_missing, MBLCLPDI_01453, b2895_missing, MBLCLPDI_00857, MBLCLPDI_00771, MBLCLPDI_00505, MBLCLPDI_01599